AGORA2 Lactobacillus plantarum IPLA88: Fructose and mannose metabolism
Organism: Lactobacillus plantarum IPLA88
22 reactions and 38 genes.
Reactions are grouped by the subsystem they have in other AGORA2 strains.

reaction | equation | compartment | EC | gene rule | PMID
A6PT: ATP:D-allose 6-phosphotransferase | D-Allose + ATP <=> ADP + D-Allose 6-phosphate + H+ | cytoplasm | - | WP_027822965.1 | -
ETLPT: ATP:erythritol 4-phosphotransferase | ATP + Erythritol <=> ADP + D-Erythritol 4-phosphate | cytoplasm | - | L103_RS10315 or L103_RS15175 or WP_003645802.1 or glpK | -
FK: Fucokinase | ATP + L-fucose => ADP + L-Fucose 1-phosphate + H+ | cytoplasm | 2.7.1.52 | L103_RS00435 or WP_015380517.1 | -
HEX4: Hexokinase (D-Mannose:ATP) | ATP + D-Mannose => ADP + H+ + D-Mannose 6-phosphate | cytoplasm | 2.7.1.1, 2.7.1.7 | - | -
MAN6PI: Mannose-6-Phosphate Isomerase | D-Mannose 6-phosphate <=> D-Fructose 6-phosphate | cytoplasm | 5.3.1.8 | L103_RS08040 or WP_016511487.1 | -
ADP1P: ADP:D-fructose-6-phosphate 1-phosphotransferase | ADP + D-Fructose 6-phosphate <=> AMP + D-Fructose 1,6-bisphosphate + H+ | cytoplasm | - | L103_RS01510 or rbsK or L103_RS12150 or WP_003646227.1 | -
ITPF6PT: ITP:D-fructose-6-phosphate 1-phosphotransferase | D-Fructose 6-phosphate + ITP(3-) <=> D-Fructose 1,6-bisphosphate + H+ + IDP(3-) | cytoplasm | - | L103_RS08105 or L103_RS15010 | -
F6PE4PL: D-Fructose-6-phosphate D-erythrose-4-phosphate-lyase | D-Fructose 6-phosphate + phosphate => Acetyl phosphate + D-Erythrose 4-phosphate + H2O | cytoplasm | 4.1.2.22 | L103_RS09210 or L103_RS01335 | -
M1PD: mannitol-1-phosphate 5-dehydrogenase | D-Mannitol 1-phosphate + NAD+ <=> D-Fructose 6-phosphate + H+ + NADH | cytoplasm | 1.1.1.17 | C7M33_RS07330 or L103_RS03080 or L103_RS03080 or C7M33_RS07330 | -
SBTPD: sorbitol-6-phosphate dehydrogenase | NAD+ + D-Sorbitol 6-phosphate <=> D-Fructose 6-phosphate + H+ + NADH | cytoplasm | 1.1.1.140 | C7M33_RS06160 or L103_RS01495 or C7M33_RS06160 or L103_RS01495 | -
r0191: UTP:D-Fructose-6-Phosphate 1-Phosphotransferase | D-Fructose 6-phosphate + UTP => D-Fructose 1,6-bisphosphate + H+ + UDP | cytoplasm | - | L103_RS08105 or L103_RS15010 | -
MANA4: Alpha-galactosidase (EC 3.2.1.22) | H2O + mannotriose (beta-1,4) <=> D-Galactose + Melibiose | cytoplasm | 3.2.1.22 | WP_011102184.1 or WP_016511559.1 or WP_015379530.1 or L103_RS08960 or L103_RS01080 or L103_RS10120 or WP_016511561.1 | -
MLBTLGH: Melibiitol galactohydrolase | H2O + Melibiitol <=> D-Galactose + D-glucitol | cytoplasm | - | WP_016511561.1 | -
SBTD_D2: D-Sorbitol Dehydrogenase (D-Fructose Producing) | NAD+ + D-glucitol => D-Fructose + H+ + NADH | cytoplasm | 1.1.1.14, 1.1.1.15 | C7M33_RS05735 | -
HEX7: Hexokinase (D-Fructose:ATP) | ATP + D-Fructose => ADP + D-Fructose 6-phosphate + H+ | cytoplasm | 2.7.1.1, 2.7.1.4 | - | -
KHK: Ketohexokinase | ATP + D-Fructose => ADP + D-Fructose 1-phosphate + H+ | cytoplasm | 2.7.1.3 | L103_RS05810 | -
FBA2: D-Fructose 1-Phosphate D-Glyceraldehyde-3-Phosphate-Lyase | D-Fructose 1-phosphate <=> Dihydroxyacetone phosphate + D-Glyceraldehyde | cytoplasm | 4.1.2.13 | L103_RS07215 | -
RMPA: Rhamnulose-1-phosphate aldolase | L-Rhamnulose 1-phosphate <=> Dihydroxyacetone phosphate + (S)-lactaldehyde | cytoplasm | 4.1.2.19 | L103_RS09210 or L103_RS01335 | -
TRIOK: Triokinase | ATP + D-Glyceraldehyde => ADP + Glyceraldehyde 3-phosphate + H+ | cytoplasm | 2.7.1.28 | L103_RS07880 or WP_003645482.1 or L103_RS13490 | -
XYLI2: xylose isomerase | D-glucose <=> D-Fructose | cytoplasm | 5.3.1.5 | C7M33_RS01700 or L103_RS06750 | -
SCALDOR: salicylaldehyde:NAD+ oxidoreductase | H2O + NAD+ + Salicylaldehyde <=> 2 H+ + NADH + Salicylic acid, o-Hydroxybenzoic acid | cytoplasm | - | C7M33_RS01970 or L103_RS15285 | -
r0612: UTP:D-Tagatose 6-phosphate 1-phosphotransferase | D-Tagatose 6-phosphate + UTP <=> H+ + D-Tagatose 1,6-biphosphate + UDP | cytoplasm | - | L103_RS15010 or L103_RS08105 | -

Genes: WP_027822965.1, L103_RS01510, rbsK, L103_RS12150, WP_003646227.1, L103_RS10315, L103_RS15175, WP_003645802.1, glpK, L103_RS09210, L103_RS01335, L103_RS07215, L103_RS00435, WP_015380517.1, L103_RS08105, L103_RS15010, L103_RS05810, C7M33_RS07330, L103_RS03080, L103_RS08040, WP_016511487.1, WP_011102184.1, WP_016511559.1, WP_015379530.1, L103_RS08960, L103_RS01080, L103_RS10120, WP_016511561.1, C7M33_RS05735, C7M33_RS06160, L103_RS01495, C7M33_RS01970, L103_RS15285, L103_RS07880, WP_003645482.1, L103_RS13490, C7M33_RS01700, L103_RS06750